A KEGG organism pathway
Organism: Mycobacterium canettii CIPT 140070010 (Prokaryotes > Bacteria > Actinomycetota > Mycobacterium)
Derived from the reference map by orthology, which does not show that the pathway is active here.

[Reactions]
* L-Tyrosine <=> 3-(4-Hydroxyphenyl)pyruvate. L-Tyrosine + 2-Oxoglutarate <=> 3-(4-Hydroxyphenyl)pyruvate + L-Glutamate (R00734, EC 2.6.1.9). Catalysed by histidinol-phosphate aminotransferase: cobC (BN42_40153), pat (BN42_90294), hisC (BN42_21522).
* Prephenate => 3-(4-Hydroxyphenyl)pyruvate. Prephenate + NAD+ <=> 3-(4-Hydroxyphenyl)pyruvate + CO2 + NADH + H+ (R01728, EC 1.3.1.12). Catalysed by prephenate dehydrogenase: BN42_90273.

Name of this pathway: Novobiocin biosynthesis - Mycobacterium canettii CIPT 140070010
KEGG pathway mcx00401
Class: Metabolism > Biosynthesis of other secondary metabolites
